1527607.0 (lanl/friendlyNets): cyanophycin metabolism
Organism: Oryzisolibacter propanilivorax
3 reactions and 2 genes.
The model file names no subsystems; reactions are grouped by the subsystem or pathway that their identifiers have in BiGG, VMH, KEGG or MetaCyc, so a group may be only a fragment of its pathway.

1. rxn46365_c0, EC 6.3.2.29
   [L-4-(L-arginin-2-N-yl)aspartate]3 + ATP + L-Aspartate <=> cyanophycin primer-L-aspartate + ADP + Phosphate + H+  (cytosol)
   Genes: SDM28805.1 or SDM28791.1

2. rxn46344_c0, EC 6.3.2.30
   ATP + L-Arginine + cyanophycin primer-L-aspartate <=> ADP + Phosphate + [L-4-(L-arginin-2-N-yl)aspartic acid]n  (cytosol)
   Genes: SDM28805.1 or SDM28791.1

3. CphA (ambiguous) (rxn19006_c0), EC 6.3.2.29
   [L-4-(L-arginin-2-N-yl)aspartic acid]n + ATP + L-Aspartate <=> Cyanophycin-aspartate + ADP + Phosphate  (cytosol)
   Genes: SDM28805.1 or SDM28791.1